One subsystem of 2014005.0 (lanl/friendlyNets), a genome-scale metabolic model of Bacillus sp. FJAT-44742: 23 reactions and 24 genes.
The model file names no subsystems; reactions are grouped by the subsystem or pathway that their identifiers have in BiGG, VMH, KEGG or MetaCyc, so a group may be only a fragment of its pathway.

1. acetyl-CoA:L-serine O-acetyltransferase, EC 2.3.1.30
   Acetyl-CoA + L-Serine => CoA + O-Acetyl-L-serine  (cytosol)
   Genes: WP_100401078.1 or WP_100400578.1

2. O3-acetyl-L-serine:hydrogen-sulfide 2-amino-2-carboxyethyltransferase, EC 2.5.1.47, 2.5.1.65
   H2S + O-Acetyl-L-serine => Acetate + L-Cysteine  (cytosol)
   Genes: WP_100399928.1 or WP_100400560.1

3. O-Acetyl-L-homoserine succinate-lyase (adding cysteine), EC 2.5.1.48
   L-Cysteine + O-Acetyl-L-homoserine <=> Acetate + H+ + Cystathionine  (cytosol)
   Genes: WP_100398523.1 or WP_100398621.1

4. RXN-721
   L-Cysteine + O-Acetyl-L-homoserine <=> (2R)-2-azaniumyl-4-{[(2R)-2-azaniumyl-2-carboxylatoethyl]sulfanyl}butanoate + Acetate + H+  (cytosol)
   Genes: WP_100398523.1 or WP_100398621.1

5. O-Succinyl-L-homoserine succinate-lyase (adding cysteine), EC 2.5.1.48, 4.2.99.9
   L-Cysteine + O-Succinyl-L-homoserine <=> Succinate + H+ + (2R)-2-azaniumyl-4-{[(2R)-2-azaniumyl-2-carboxylatoethyl]sulfanyl}butanoate  (cytosol)
   Genes: WP_100398523.1 or WP_100398621.1 or WP_100397758.1 or WP_100398283.1

6. L-Cysteine:2-oxoglutarate aminotransferase, EC 2.6.1.1, 2.6.1.3
   2-Oxoglutarate + L-Cysteine <=> Mercaptopyruvate + L-Glutamate  (cytosol)
   Genes: WP_100398580.1 or WP_100400089.1 or WP_100398043.1

7. 2-keto-4-methylthiobutyrate transamination, EC 2.6.1.5, 2.6.1.57
   4-methylthio 2-oxobutyrate + L-Glutamate <=> 2-Oxoglutarate + L-Methionine  (cytosol)
   Genes: WP_100400216.1

8. 5-Methyltetrahydropteroyltri-L-glutamate:L-homocysteine S-methyltransferase, EC 2.1.1.14
   Homocysteine + 5-Methyltetrahydropteroyltri-L-glutamate <=> L-Methionine + Tetrahydropteroyltri-L-glutamate  (cytosol)
   Genes: WP_100398813.1

9. ATP:L-methionine S-adenosyltransferase, EC 2.5.1.6
   H2O + ATP + L-Methionine => Phosphate + PPi + S-Adenosyl-L-methionine + H+  (cytosol)
   Genes: WP_100399943.1

10. S-adenosyl-L-methionine carboxy-lyase [(5-deoxy-5-adenosyl)(3-aminopropyl)methylsulfonium-forming], EC 4.1.1.50
   S-Adenosyl-L-methionine + H+ => CO2 + S-Adenosylmethioninamine  (cytosol)
   Genes: WP_198508968.1

11. S-Adenosylmethioninamine:putrescine 3-aminopropyltransferase, EC 2.5.1.16
   S-Adenosylmethioninamine + Putrescine => Spermidine + H+ + 5-Methylthioadenosine  (cytosol)
   Genes: WP_100400435.1

12. Methylthioadenosine methylthioribohydrolase, EC 3.2.2.16, 3.2.2.9
   5-Methylthioadenosine + H2O <=> Adenine + 5-Methylthio-D-ribose  (cytosol)
   Genes: (WP_100399901.1 or WP_100398264.1) and (WP_100399901.1 or WP_100398264.1)

13. S-Adenosyl-L-homocysteine homocysteinylribohydrolase, EC 3.2.2.9
   H2O + S-Adenosyl-homocysteine <=> Adenine + S-Ribosylhomocysteine  (cytosol)
   Genes: WP_100399901.1 or WP_100398264.1

14. L-methionine:oxidized-thioredoxin S-oxidoreductase, EC 1.8.4.13, 1.8.4.14
   H2O + L-Methionine + trdox <=> L-Methionine S-oxide + trdrd  (cytosol)
   Genes: WP_269799435.1 or WP_100399892.1

15. O-acetyl-L-homoserine acetate-lyase (L-homocysteine forming)
   O-Acetyl-L-homoserine + H2S2O3 + trdrd => Acetate + H+ + Sulfite + Homocysteine + trdox  (cytosol)
   Genes: WP_100397758.1 or WP_100398283.1 or WP_100398523.1

16. 5-Methyltetrahydrofolate:L-homocysteine S-methyltransferase, EC 2.1.1.13
   Homocysteine + 5-Methyltetrahydrofolate <=> L-Methionine + Tetrahydrofolate  (cytosol)
   Genes: WP_100398525.1

17. L-methionine methanethiol-lyase (deaminating;2-oxobutanoate-forming), EC 4.4.1.11
   H2O + L-Methionine <=> MTTL + NH3 + 2-Oxobutyrate  (cytosol)
   Genes: WP_198508847.1

18. D-cysteine sulfide-lyase (deaminating; pyruvate-forming), EC 4.4.1.15
   D-Cysteine + H2O <=> NH3 + Pyruvate + H+ + H2S  (cytosol)
   Genes: WP_100401122.1

19. O4-succinyl-L-homoserine:hydrogen sulfide S-(3-amino-3-carboxypropyl)transferase, EC 2.5.1.-, 2.5.1.48
   O-Succinyl-L-homoserine + H2S => Succinate + Homocysteine  (cytosol)
   Genes: WP_100398523.1 or WP_100398621.1 or WP_100397758.1 or WP_100398283.1

20. O-acetyl-L-homoserine:hydrogen sulfide S-(3-amino-3-carboxypropyl)transferase, EC 2.5.1.49, 4.2.99.10
   H2S + O-Acetyl-L-homoserine => Acetate + Homocysteine  (cytosol)
   Genes: WP_100397758.1 or WP_100398283.1 or WP_100398523.1

21. Succinyl-CoA:L-homoserine O-succinyltransferase, EC 2.3.1.46
   Succinyl-CoA + L-Homoserine => CoA + O-Succinyl-L-homoserine  (cytosol)
   Genes: WP_100399118.1

22. O-Succinyl-L-homoserine succinate-lyase (deaminating; 2-oxobutanoate-forming), EC 2.5.1.48, 4.3.1.-
   H2O + O-Succinyl-L-homoserine => NH3 + Succinate + H+ + 2-Oxobutyrate  (cytosol)
   Genes: WP_100398523.1 or WP_100398621.1

23. S-Adenosyl-L-homocysteine hydrolase, EC 3.3.1.1
   H2O + S-Adenosyl-homocysteine => Homocysteine + Adenosine  (cytosol)

Genes: WP_100401078.1, WP_100400578.1, WP_100399901.1, WP_100398264.1, WP_100399928.1, WP_100400560.1, WP_100398523.1, WP_100398621.1, WP_100397758.1, WP_100398283.1, WP_100398813.1, WP_100401122.1, WP_100399943.1, WP_100398580.1, WP_100400089.1, WP_100398043.1, WP_269799435.1, WP_100399892.1, WP_100400216.1, WP_198508847.1, WP_100398525.1, WP_100400435.1, WP_100399118.1, WP_198508968.1

Subsystem: Cysteine and methionine metabolism